One subsystem of Gut microbiome atlas model msp_0390, a genome-scale metabolic model of Bacteroides sp. CAG:1076 (metagenomic species pangenome msp_0390): 8 reactions.
The model file names no subsystems; reactions are grouped by the subsystem or pathway that their identifiers have in BiGG, VMH, KEGG or MetaCyc, so a group may be only a fragment of its pathway.

1. UDP-N-acetylmuramoyl-L-alanyl-D-glutamyl-L-lysine:alanyl-D-alanine, EC 6.3.2.10
   ATP + Ala-Ala + UDP-N-acetylmuramoyl-L-alanyl-D-glutamyl-L-lysine => ADP + Phosphate + H+ + UDP-N-acetylmuramoyl-L-alanyl-D-glutamyl-L-lysyl-D-alanyl-D-alanine  (cytosol)

2. UDP-N-acetylmuramoyl-L-alanyl-D-glutamyl-L-lysine:alanyl-D-alanine, EC 6.3.2.10
   ATP + Ala-Ala + UDP-N-acetylmuramoyl-L-alanyl-gamma-D-glutamyl-L-lysine => ADP + Phosphate + H+ + UDPMurAc(oyl-L-Ala-D-gamma-Glu-L-Lys-D-Ala-D-Ala)  (cytosol)

3. UDPMurAc(oyl-L-Ala-D-gamma-Glu-L-Lys-D-Ala-D-Ala):undecaprenyl-, EC 2.7.8.13
   Undecaprenylphosphate + UDPMurAc(oyl-L-Ala-D-gamma-Glu-L-Lys-D-Ala-D-Ala) <=> UMP + MurAc(oyl-L-Ala-D-gamma-Glu-L-Lys-D-Ala-D-Ala)-diphospho- undecaprenol  (cytosol)

4. UDPMurAc(oyl-L-Ala-D-gamma-Glu-L-Lys-D-Ala-D-Ala):undecaprenyl-, EC 2.7.8.13
   Undecaprenylphosphate + UDP-N-acetylmuramoyl-L-alanyl-D-glutamyl-6-carboxy-L-lysyl-D-alanyl- D-alanine <=> UMP + Undecaprenyl-diphospho-N-acetylmuramoyl-L-alanyl-D-glutamyl-meso-2-6-diaminopimeloyl-D-alanyl-D-alanine  (cytosol)

5. UDP-N-acetylglucosamine-N-acetylmuramyl-(pentapeptide)pyrophosphoryl-undecaprenol N-acetylglucosamine transferase, EC 2.4.1.227
   UDP-N-acetylglucosamine + Undecaprenyl-diphospho-N-acetylmuramoyl-L-alanyl-D-glutamyl-meso-2-6-diaminopimeloyl-D-alanyl-D-alanine <=> UDP + Undecaprenyl-diphospho-N-acetylmuramoyl--N-acetylglucosamine-L-ala-D-glu-meso-2-6-diaminopimeloyl-D-ala-D-ala  (cytosol)

6. UDP-N-acetylglucosamine-N-acetylmuramyl-(pentapeptide)pyrophosphoryl-undecaprenol N-acetylglucosamine transferase, EC 2.4.1.227
   UDP-N-acetylglucosamine + MurAc(oyl-L-Ala-D-gamma-Glu-L-Lys-D-Ala-D-Ala)-diphospho- undecaprenol <=> UDP + Undecaprenyl-diphospho-N-acetylmuramoyl-(N-acetylglucosamine)-L-alanyl-gamma-D-glutamyl-L-lysyl-D-alanyl-D-alanine  (cytosol)

7. Undecaprenyl-diphospho-N-acetylmuramoyl-(N-acetylglucosamine)-, EC 6.3.1.2
   ATP + NH3 + Undecaprenyl-diphospho-N-acetylmuramoyl-(N-acetylglucosamine)-L-alanyl-gamma-D-glutamyl-L-lysyl-D-alanyl-D-alanine => ADP + Phosphate + H+ + Undecaprenyl-diphospho-N-acetylmuramoyl-(N-acetylglucosamine)-L-alanyl-D-isoglutaminyl-L-lysyl-D-alanyl-D-alanine  (cytosol)

8. Undecaprenyl-diphosphate phosphohydrolase, EC 3.6.1.27
   H2O + Bactoprenyl diphosphate => Phosphate + H+ + Undecaprenylphosphate  (cytosol)

Subsystem: Peptidoglycan biosynthesis